Cardiolipin Biosynthesis CL(14:0/16:0/i-17:0/25:0) (SMP0200040)

Organism: Homo sapiens
Category: Metabolic

Description:
Cardiolipin (CL) is an important component of the inner mitochondrial membrane where it constitutes about 20% of the total lipid composition. It is essential for the optimal function of numerous enzymes that are involved in mitochondrial energy metabolism (Wikipedia). Cardiolipin biosynthesis occurs mainly in the mitochondria, but there also exists an alternative synthesis route for CDP-diacylglycerol that takes place in the endoplasmic reticulum. This second route may supplement this pathway. All membrane-localized enzymes are coloured dark green in the image. First, dihydroxyacetone phosphate (or glycerone phosphate) from glycolysis is used by the cytosolic enzyme glycerol-3-phosphate dehydrogenase [NAD(+)] to synthesize sn-glycerol 3-phosphate. Second, the mitochondrial outer membrane enzyme glycerol-3-phosphate acyltransferase esterifies an acyl-group to the sn-1 position of sn-glycerol 3-phosphate to form 1-acyl-sn-glycerol 3-phosphate (lysophosphatidic acid or LPA). Third, the enzyme 1-acyl-sn-glycerol-3-phosphate acyltransferase converts LPA into phosphatidic acid (PA or 1,2-diacyl-sn-glycerol 3-phosphate) by esterifying an acyl-group to the sn-2 position of the glycerol backbone. PA is then transferred to the inner mitochondrial membrane to continue cardiolipin synthesis. Fourth, magnesium-dependent phosphatidate cytidylyltransferase catalyzes the conversion of PA into CDP-diacylglycerol. Fifth, CDP-diacylglycerol--glycerol-3-phosphate 3-phosphatidyltransferase synthesizes phosphatidylglycerophosphate (PGP). Sixth, phosphatidylglycerophosphatase and protein-tyrosine phosphatase dephosphorylates PGP to form phosphatidylglycerol (PG). Last, cardiolipin synthase catalyzes the synthesis of cardiolipin by transferring a phosphatidyl group from a second CDP-diacylglycerol to PG. It requires a divalent metal cation cofactor.

References:
PMID 16678169, PMID 21173190, PMID 22409430, PMID 16460752, PMID 24549054, PMID 7772607, PMID 14702039, PMID 17974005